Starch and sucrose metabolism in Veillonella atypica
Subsystem of 39777.9 (emmamglass/PATHGENN), a genome-scale metabolic model of Veillonella atypica. It holds 3 reactions and 4 genes.
The model file names no subsystems; reactions are grouped by the subsystem or pathway that their identifiers have in BiGG, VMH, KEGG or MetaCyc, so a group may be only a fragment of its pathway.
Gene identifiers with a prefix, such as deo:CAY53_10930, appear to be sequence matches in KEGG and can belong to other species.

1. UDP glucuronic epimerase, EC 5.1.3.6
   UDPglucuronate <-> UDPgalacturonate  (cytosol)
   Genes: deo:CAY53_10930 or vat:B7L28_03280

2. Hexokinase, EC 2.7.1.1, 2.7.1.4
   FRUCTOSE + ATP <-> ADP + H+ + 6-O-phosphonato-beta-D-fructofuranose  (cytosol)
   Genes: cthd:CDO33_11935

3. Udp-Glucuronate Decarboxylase, EC 4.1.1.35
   H+ + UDPglucuronate -> UDP-xylose + CO2  (cytosol)
   Genes: vat:B7L28_03250